GCF_009696405.1 (pascalaldo/bigg_models_data): Nucleotide Metabolism
Organism: an organism or community that the file does not name
43 reactions and 14 genes.
The model file names no subsystems; reactions are grouped by the subsystem or pathway that their identifiers have in BiGG, VMH, KEGG or MetaCyc, so a group may be only a fragment of its pathway.

1. Adenylate kinase (Inorganic triphosphate), EC 2.7.4.3
   AMP + Inorganic triphosphate <=> ADP + Diphosphate  (cytosol)
   Genes: CLOINNGCF_009696405_21625

2. Adenylate kinase (Inorganic triphosphate)
   AMP + Inorganic triphosphate <=> ADP + Diphosphate  (cytosol)
   Genes: CLOINNGCF_009696405_21625

3. NCAIR synthetase and NCAIR mutase
   5-amino-1-(5-phospho-D-ribosyl)imidazole + ATP + Bicarbonate => 5-amino-1-(5-phospho-D-ribosyl)imidazole-4-carboxylate + ADP + H+ + Phosphate  (cytosol)
   Genes: CLOINNGCF_009696405_04655

4. DTTP cytidine 5'-phosphotransferase
   Cytidine + DTTP <=> CMP + DTDP + H+  (cytosol)
   Genes: CLOINNGCF_009696405_08450

5. NAD kinase dTTP
   DTTP + NAD+ <=> DTDP + NADP+ + H+  (cytosol)
   Genes: CLOINNGCF_009696405_04880

6. CMP deaminase, EC 3.5.4.12
   CMP + H2O + H+ => Ammonium + UMP  (cytosol)
   Genes: CLOINNGCF_009696405_07640

7. CTP synthase  NH3, EC 6.3.4.2
   ATP + Ammonium + UTP => ADP + CTP + 2 H+ + Phosphate  (cytosol)
   Genes: CLOINNGCF_009696405_09270

8. Cytidine kinase (ATP)
   ATP + Cytidine => ADP + CMP + H+  (cytosol)
   Genes: CLOINNGCF_009696405_08450

9. Cytidine kinase (GTP)
   Cytidine + GTP => CMP + GDP + H+  (cytosol)
   Genes: CLOINNGCF_009696405_08450

10. Cytidylate kinase (dCMP,dGTP)
   Cytidine + DGTP <=> CMP + DGDP + H+  (cytosol)
   Genes: CLOINNGCF_009696405_08450

11. DATP cytidine 5'-phosphotransferase
   Cytidine + DATP => CMP + DADP + H+  (cytosol)
   Genes: CLOINNGCF_009696405_08450

12. DATP uridine 5'-phosphotransferase
   DATP + Uridine => DADP + UMP + H+  (cytosol)
   Genes: CLOINNGCF_009696405_08450

13. DCTP cytidine 5'-phosphotransferase
   Cytidine + DCTP => CMP + DCDP + H+  (cytosol)
   Genes: CLOINNGCF_009696405_08450

14. DGTP uridine 5'-phosphotransferase
   DGTP + Uridine => DGDP + UMP + H+  (cytosol)
   Genes: CLOINNGCF_009696405_08450

15. Dihydoorotic acid dehydrogenase NAD
   (S)-Dihydroorotate + NAD+ => H+ + NADH + Orotate  (cytosol)
   Genes: CLOINNGCF_009696405_18530 and CLOINNGCF_009696405_18535

16. Deoxyribokinase
   ATP + Deoxyribose => 2-Deoxy-D-ribose 5-phosphate + ADP + H+  (cytosol)
   Genes: CLOINNGCF_009696405_14655

17. DTTP uridine 5'-phosphotransferase
   DTTP + Uridine => DTDP + UMP + H+  (cytosol)
   Genes: CLOINNGCF_009696405_08450

18. DUTP cytidine 5'-phosphotransferase
   Cytidine + DUTP => CMP + DUDP + H+  (cytosol)
   Genes: CLOINNGCF_009696405_08450

19. Deoxyuridine phosphorylase
   Deoxyuridine + Phosphate <=> 2-Deoxy-D-ribose 1-phosphate + Uracil  (cytosol)
   Genes: CLOINNGCF_009696405_03920 or CLOINNGCF_009696405_09615

20. Purine-nucleoside phosphorylase (Deoxyadenosine)
   Deoxyadenosine + Phosphate <=> 2-Deoxy-D-ribose 1-phosphate + Adenine  (cytosol)
   Genes: CLOINNGCF_009696405_03920

21. Purine-nucleoside phosphorylase (Deoxyguanosine)
   Deoxyguanosine + Phosphate <=> 2-Deoxy-D-ribose 1-phosphate + Guanine  (cytosol)
   Genes: CLOINNGCF_009696405_03920

22. Purine-nucleoside phosphorylase (Deoxyinosine)
   Deoxyinosine + Phosphate <=> 2-Deoxy-D-ribose 1-phosphate + Hypoxanthine  (cytosol)
   Genes: CLOINNGCF_009696405_03920

23. Purine-nucleoside phosphorylase (Inosine)
   Inosine + Phosphate <=> Hypoxanthine + Alpha-D-Ribose 1-phosphate  (cytosol)
   Genes: CLOINNGCF_009696405_03920

24. Purine-nucleoside phosphorylase (Adenosine)
   Adenosine + Phosphate <=> Adenine + Alpha-D-Ribose 1-phosphate  (cytosol)
   Genes: CLOINNGCF_009696405_03920

25. Purine-nucleoside phosphorylase (Xanthosine)
   Phosphate + Xanthosine <=> Alpha-D-Ribose 1-phosphate + Xanthine  (cytosol)
   Genes: CLOINNGCF_009696405_03920

26. Pyrimidine-nucleoside phosphorylase (cytosine)
   Cytidine + Phosphate <=> Cytosine + Alpha-D-Ribose 1-phosphate  (cytosol)
   Genes: CLOINNGCF_009696405_09615

27. DUTP uridine 5'-phosphotransferase
   DUTP + Uridine => DUDP + UMP + H+  (cytosol)
   Genes: CLOINNGCF_009696405_08450

28. 5-Methylcytosine aminohydrolase, EC 3.5.4.1
   5-Methylcytosine + H2O + H+ => Ammonium + Thymine  (cytosol)
   Genes: CLOINNGCF_009696405_04910

29. Nucleoside triphosphate pyrophosphorylase (ditp)
   DITP(4-) + H2O => DIMP C10H12N4O7P + Diphosphate + H+  (cytosol)
   Genes: CLOINNGCF_009696405_11275

30. Nucleoside triphosphate pyrophosphorylase (xtp)
   H2O + XTP => Diphosphate + Xanthosine 5'-phosphate + H+  (cytosol)
   Genes: CLOINNGCF_009696405_11275

31. Nucleoside triphosphate pyrophosphorylase (dgtp)
   DGTP + H2O => DGMP + Diphosphate + H+  (cytosol)
   Genes: CLOINNGCF_009696405_11275

32. Nucleoside triphosphate pyrophosphorylase (gtp)
   GTP + H2O => GMP + Diphosphate + H+  (cytosol)
   Genes: CLOINNGCF_009696405_11275

33. Nucleoside triphosphate pyrophosphorylase (utp)
   H2O + UTP => Diphosphate + UMP + H+  (cytosol)
   Genes: CLOINNGCF_009696405_11275

34. Nucleoside triphosphate pyrophosphorylase (itp)
   H2O + ITP => IMP + Diphosphate + H+  (cytosol)
   Genes: CLOINNGCF_009696405_11275

35. Purine-nucleoside phosphorylase (Guanosine)
   Guanosine + Phosphate => Guanine + Alpha-D-Ribose 1-phosphate  (cytosol)
   Genes: CLOINNGCF_009696405_03920

36. Pyrimidine-nucleoside phosphorylase (uracil)
   Phosphate + Uridine => Alpha-D-Ribose 1-phosphate + Uracil  (cytosol)
   Genes: CLOINNGCF_009696405_09615

37. UTP cytidine 5'-phosphotransferase
   Cytidine + UTP => CMP + UDP + H+  (cytosol)
   Genes: CLOINNGCF_009696405_08450

38. DCTP uridine 5'-phosphotransferase
   DCTP + Uridine => DCDP + UMP + H+  (cytosol)
   Genes: CLOINNGCF_009696405_08450

39. UTP uridine 5'-phosphotransferase
   Uridine + UTP => UDP + UMP + H+  (cytosol)
   Genes: CLOINNGCF_009696405_08450

40. Uridine kinase (ATP:Uridine)
   ATP + Uridine => ADP + UMP + H+  (cytosol)
   Genes: CLOINNGCF_009696405_08450

41. Uridine kinase (GTP:Uridine)
   GTP + Uridine => GDP + UMP + H+  (cytosol)
   Genes: CLOINNGCF_009696405_08450

42. Uridine kinase (ITP:Uridine)
   ITP + Uridine => IDP + UMP + H+  (cytosol)
   Genes: CLOINNGCF_009696405_08450

43. ITP cytidine 5'-phosphotransferase
   Cytidine + ITP => CMP + IDP + H+  (cytosol)
   Genes: CLOINNGCF_009696405_09180